A KEGG organism pathway
Organism: Bacillus velezensis UCMB5033 (Prokaryotes > Bacteria > Bacilli > Bacillus)
The steps and any description are KEGG's general ones. This genome's genes are matched to them by orthology.

Interactions and regulation (reference wiring, genes placed by orthology):
- dltD binds dltB.
- dltC binds D-Alanine.

Genes:
- cwlD (RBAU_0161): N-acetylmuramoyl-L-alanine amidase [K01448; EC 3.5.1.28]
- cwlC (RBAU_1704): N-acetylmuramoyl-L-alanine amidase [K01448; EC 3.5.1.28]
- yqiI (RBAU_2383): putative N-acetylmuramoyl-L-alanine amidase [K01448; EC 3.5.1.28]
- yrvJ (RBAU_2607): putative N-acetylmuramoyl-L-alanine amidase, family 3 [K01448; EC 3.5.1.28]
- lytC (RBAU_3416): N-acetylmuramoyl-L-alanine amidase (major autolysin) [K01448; EC 3.5.1.28]
- ykuD (RBAU_1365): Putative L,D-transpeptidase YkuD/murein transglycosylase [K19236]
- yqjB (RBAU_2360): Putative L,D-transpeptidase YqjB [K19236]
- htrA (RBAU_1252): membrane bound serine protease Do, quality control protease (heat-shock protein) [K04771; EC 3.4.21.107]
- htrB (RBAU_3142): HtrA-like serine protease [K04771; EC 3.4.21.107]
- dltA (RBAU_3699): D-alanine:D-alanyl-carrier protein ligase [K03367; EC 6.1.1.13]
- dltB (RBAU_3700): putative D-alanine esterase for lipoteichoic acid and wall teichoic acid [K03739]
- dltC (RBAU_3701): D-alanyl carrier protein [K14188; EC 6.1.1.13]
- dltD (RBAU_3702): putative D-alanine esterase for lipoteichoic acid and wall teichoic acid synthesis [K03740]
- mprF (RBAU_0827): phosphatidylglycerol lysyltransferase involved in lysinylation of phospholipids [K14205; EC 2.3.2.3]

The pathway described above: Cationic antimicrobial peptide (CAMP) resistance - Bacillus velezensis UCMB5033
KEGG pathway bama01503
Class: Human Diseases > Drug resistance: antimicrobial

Cationic antimicrobial peptides (CAMPs) play an important role in host defense against microbial infection and are key components of the innate immune response. These are found among all classes of life ranging from prokaryotes to humans. In addition to the natural peptides, thousands of synthetic variants have been produced. CAMPs weaken the integrity of the bacterial inner and outer membranes and subsequently kill bacterial cells. On the other hand, bacteria have developed a number of mechanisms against CAMPs. These resistance mechanisms include decreased affinity to CAMPs by substitution of anionic cell surface constituents with cationic molecules; biosynthesis and crosslinking of cell envelope components; external trapping mechanisms that bind or neutralize the CAMPs by direct secretion of proteins, or the release of CAMPs binding molecules from the host cell surface; membrane efflux pumps; and production of peptidases.
